One subsystem of Path2Models BMID000000142319, a genome-scale metabolic model of alpha proteobacterium HIMB59: 18 reactions and 17 genes.
The model assigns no subsystems; reactions are grouped by the KEGG pathway of their KEGG reaction, so a group may be only a fragment of its pathway. Arrows are two-way because the pipeline did not curate directions.

- H(+) + 2 pyruvate <=> CO(2) + 2-acetyllactate in the intracellular. pyruvate:pyruvate acetaldehydetransferase (decarboxylating) (EC 2.2.1.6, 4.1.3.18), encoded by HIMB59_00008670 or HIMB59_00008680 or HIMB59_00013820.
- H(+) + 2-acetyllactate + NADPH <=> NADP(+) + 2,3-dihydroxy-3-methylbutanoate in the intracellular. 2,3-Dihydroxy-3-methylbutanoate:NADP+ oxidoreductase (isomerizing) (EC 1.1.1.86), encoded by HIMB59_00008690.
- 2,3-dihydroxy-3-methylbutanoate <=> H2O + 3-methyl-2-oxobutanoate in the intracellular. 2,3-Dihydroxy-3-methylbutanoate hydro-lyase (EC 4.2.1.9), encoded by HIMB59_00010830.
- 3-methyl-2-oxobutanoate + L-glutamate <=> L-valine zwitterion + 2-oxoglutarate in the intracellular. L-Valine:2-oxoglutarate aminotransferase (EC 2.6.1.42, 2.6.1.6), encoded by HIMB59_00008020 or HIMB59_00001080.
- (6R)-5,10-methylenetetrahydrofolate + H2O + 3-methyl-2-oxobutanoate <=> (6S)-5,6,7,8-tetrahydrofolate + 2-dehydropantoate in the intracellular. 5,10-Methylenetetrahydrofolate:3-methyl-2-oxobutanoate hydroxymethyltransferase (EC 2.1.2.11), encoded by HIMB59_00008790 or HIMB59_00010760.
- H(+) + NADPH + 2-dehydropantoate <=> NADP(+) + (R)-pantoate in the intracellular. (R)-Pantoate:NADP+ 2-oxidoreductase (EC 1.1.1.169), encoded by HIMB59_00013900.
- H(+) + diphosphate(3-) + AMP + (R)-pantothenate <=> beta-alanine zwitterion + ATP + (R)-pantoate in the intracellular. (R)-Pantoate:beta-alanine ligase (AMP-forming) (EC 6.3.2.1), encoded by HIMB59_00002130.
- H2O + (R)-pantothenate <=> beta-alanine zwitterion + (R)-pantoate in the intracellular. Pantothenate amidohydrolase (EC 3.5.1.22), encoded by HIMB59_00002130.
- H(+) + N-[(R)-4-phosphonatopantothenoyl]-L-cysteinate <=> CO(2) + D-pantetheine 4'-phosphate in the intracellular. N-[(R)-4'-Phosphopantothenoyl]-L-cysteine carboxy-lyase (EC 4.1.1.36), encoded by HIMB59_00004870 or HIMB59_00004880.
- H(+) + D-pantetheine 4'-phosphate + ADP <=> pantetheine + ATP in the intracellular. ATP:pantothenate 4'-phosphotransferase (EC 2.7.1.33, 2.7.1.34), encoded by HIMB59_00012670.
- H(+) + ATP + D-pantetheine 4'-phosphate <=> diphosphate(3-) + 3'-dephospho-CoA(2-) in the intracellular. ATP:pantetheine-4'-phosphate adenylyltransferase (EC 2.7.7.3), encoded by HIMB59_00011030.
- H(+) + CoA + ADP <=> ATP + 3'-dephospho-CoA(2-) in the intracellular. ATP:dephospho-CoA 3'-phosphotransferase (EC 2.7.1.24), encoded by HIMB59_00003790.
- H2O + 3'-dephospho-CoA(2-) <=> 2 H(+) + AMP + D-pantetheine 4'-phosphate in the intracellular. Dephospho-CoA nucleotidohydrolase (EC 3.6.1.9), encoded by HIMB59_00011030.
- H(+) + diphosphate(3-) + AMP + N-[(R)-4-phosphonatopantothenoyl]-L-cysteinate <=> ATP + (R)-4'-phosphopantothenate + L-cysteine zwitterion in the intracellular. (R)-4'-Phosphopantothenate:L-cysteine ligase (EC 6.3.2.5), encoded by HIMB59_00004870 or HIMB59_00004880.
- (R)-4'-phosphopantothenate + L-cysteine zwitterion + CTP(3-) <=> H(+) + diphosphate(3-) + CMP + N-[(R)-4-phosphonatopantothenoyl]-L-cysteinate in the intracellular. (R)-4'-Phosphopantothenate:L-cysteine ligase (EC 6.3.2.5), encoded by HIMB59_00004870 or HIMB59_00004880.
- H(+) + N-[(R)-4-phosphonatopantothenoyl]-L-cysteinate + ADP <=> ATP + N-[(R)-pantothenoyl]-L-cysteinate in the intracellular. ATP:pantothenate 4'-phosphotransferase (EC 2.7.1.33), encoded by HIMB59_00012670.
- H(+) + (R)-4'-phosphopantothenate + ADP <=> ATP + (R)-pantothenate in the intracellular. ATP:pantothenate 4'-phosphotransferase (EC 2.7.1.33), encoded by HIMB59_00012670.
- CoA + apo-[acyl-carrier protein] <=> adenosine 3',5'-bisphosphate + holo-[acyl-carrier protein] in the intracellular. CoA:apo-[acyl-carrier-protein] pantetheinephosphotransferase (EC 2.7.8.-, 2.7.8.7), encoded by HIMB59_00014160.

Subsystem: Pantothenate and CoA biosynthesis